Pyruvate metabolism in Oribacterium sinus F0268
Subsystem of AGORA 1.03 Oribacterium sinus F0268, a genome-scale metabolic model of Oribacterium sinus F0268. It holds 21 reactions and 22 genes.

- Aminoacetaldehyde + H2O + NAD+ <=> Glycine + 2 H+ + NADH in the cytosol. aldehyde dehydrogenase (aminoacetaldehyde, nad[c]), encoded by g.2530.peg.2123.
- acetate + ATP <=> Acetyl phosphate + ADP in the cytosol. acetate kinase (EC 2.7.2.1, 2.7.2.15), encoded by g.2530.peg.1973.
- Acetyl-CoA + phosphate <=> Acetyl phosphate + CoA in the cytosol. phosphotransacetylase (EC 2.3.1.8), encoded by g.2530.peg.1847.
- CO2 + NADH + Succinyl-CoA => 2-Oxoglutarate + CoA + NAD+ in the cytosol. 2-Oxogluterate synthase, encoded by 585501.3.peg.2226.
- D-Glyceraldehyde + H+ + NADH <=> Glycerol + NAD+ in the cytosol. alcohol dehydrogenase (glycerol) (EC 1.1.1.21, 1.1.1.72), encoded by g.2530.peg.242.
- butanol + NAD+ <=> Butanal + H+ + NADH in the cytosol. alcohol dehydrogenase (butanol) (EC 1.1.1, 1.1.1.-), encoded by (g.2530.peg.1506 or g.2530.peg.1400) and unknown gene.
- glycerone + Phosphoenolpyruvate => Dihydroxyacetone phosphate + pyruvate in the cytosol. Dihydroxyacetone phosphotransferase (EC 2.7.1.121), encoded by g.2530.peg.438 or g.2530.peg.459.
- Dihydroxyacetone phosphate => methylglyoxal + phosphate in the cytosol. Methylglyoxal Synthase (EC 4.2.3.3), encoded by g.2530.peg.1366.
- Reduced glutathione + methylglyoxal => (R)-S-lactoylglutathionate(1-) in the cytosol. Lactoylglutathione Lyase (EC 4.4.1.5), encoded by g.2530.peg.1995.
- 2 Ferricytochrome c + (S)-lactate <=> 2 Ferrocytochrome C + 2 H+ + pyruvate in the cytosol. L-Lactate dehydrogenase, reversible, encoded by g.2530.peg.2157.
- CoA + pyruvate => Acetyl-CoA + Formate in the cytosol. pyruvate formate lyase (EC 2.3.1.54), encoded by g.2530.peg.1625 or g.2530.peg.1733.
- acetaldehyde + CoA + NAD+ <=> Acetyl-CoA + H+ + NADH in the cytosol. acetaldehyde dehydrogenase (acetylating) (EC 1.2.1.10), encoded by g.2530.peg.242.
- Acetyl-CoA + Carboxybiotin-carboxyl-carrier protein => Holocarboxylase (biotin covalent bound to Lys residue of apoC) + Malonyl-CoA in the cytosol. Acetyl-CoA:carbon-dioxide ligase (ADP-forming), encoded by g.2530.peg.457 and g.2530.peg.379.
- Acetyl-CoA + CO2 + Reduced ferredoxin <=> CoA + Oxidized ferredoxin + H+ + pyruvate in the cytosol. Pyruvate-flavodoxin oxidoreductase (EC 1.2.7.-), encoded by g.2530.peg.1327.
- H2O + (S)-lactaldehyde + NAD+ => 2 H+ + (S)-lactate + NADH in the cytosol. Lactaldehyde Dehydrogenase (EC 1.2.1.22), encoded by g.2530.peg.2066.
- (S)-lactate => acetaldehyde + Formate in the cytosol. S lactate acetaldehyde lyase formate forming, irreversible, encoded by g.2530.peg.1744.
- (S)-lactate + Ubiquinone-8 => pyruvate + Ubiquinol-8 in the cytosol. L-Lactate dehydrogenase (ubiquinone) (EC 1.1.2.3), encoded by g.2530.peg.2157.
- (S)-lactate + Menaquinone 8 => Menaquinol 8 + pyruvate in the cytosol. L-Lactate dehydrogenase (menaquinone) (EC 1.1.2.3), encoded by g.2530.peg.2157.
- glycolaldehyde + H+ + NADH <=> 1,2-Ethanediol + NAD+ in the cytosol. Lactaldehyde reductase (glycolaldehyde), encoded by g.2530.peg.527.
- (S)-malate(2-) + NADP+ => CO2 + NADPH + pyruvate in the cytosol. Malic Enzyme (NADP) (EC 1.1.1.40), encoded by g.2530.peg.476.
- acetate + Diphosphate => Acetyl phosphate + phosphate in the cytosol. Pyrophosphate:acetate phosphotransferase, encoded by g.2530.peg.198.